Purine catabolism in Bacteroides vulgatus mpk
Subsystem of AGORA2 Bacteroides vulgatus mpk, a genome-scale metabolic model of Bacteroides vulgatus mpk, version 2.01. It holds 9 reactions and 10 genes.

- 5-amino-1-(5-phospho-D-ribosyl)imidazole-4-carboxylate + H+ => 5-amino-1-(5-phospho-D-ribosyl)imidazole + CO2 in the cytosol. 5aizc decarboxylase (EC 4.1.1.21), encoded by (unknown gene and Bacteroides_vulgatus_mpk__.RAST.CDS.1867) or Bacteroides_vulgatus_mpk__.RAST.CDS.1867.
- H2O + IMP => Inosine + phosphate in the cytosol. 5-Nucleotidase (IMP) (EC 3.1.3.5, 3.1.3.99), encoded by Bacteroides_vulgatus_mpk__.RAST.CDS.4613 or Bacteroides_vulgatus_mpk__.RAST.CDS.4611 or Bacteroides_vulgatus_mpk__.RAST.CDS.4612 or Bacteroides_vulgatus_mpk__.RAST.CDS.2906.
- Inosine + phosphate <=> Hypoxanthine + alpha-D-Ribose 1-phosphate in the cytosol. Purine-Nucleoside Phosphorylase (Inosine) (EC 2.4.2.1, 2.4.2.15), encoded by Bacteroides_vulgatus_mpk__.RAST.CDS.3853 or Bacteroides_vulgatus_mpk__.RAST.CDS.526.
- Deoxyinosine + phosphate <=> 2-Deoxy-D-ribose 1-phosphate + Hypoxanthine in the cytosol. Purine-Nucleoside Phosphorylase (Deoxyinosine) (EC 2.4.2.1, 2.4.2.4), encoded by Bacteroides_vulgatus_mpk__.RAST.CDS.526 or Bacteroides_vulgatus_mpk__.RAST.CDS.3853.
- 2-deoxyadenosine + phosphate <=> 2-Deoxy-D-ribose 1-phosphate + Adenine in the cytosol. Purine-Nucleoside Phosphorylase (Deoxyadenosine) (EC 2.4.2.1), encoded by Bacteroides_vulgatus_mpk__.RAST.CDS.526 or Bacteroides_vulgatus_mpk__.RAST.CDS.3853.
- Deoxyguanosine + phosphate <=> 2-Deoxy-D-ribose 1-phosphate + Guanine in the cytosol. Purine-Nucleoside Phosphorylase (Deoxyguanosine) (EC 2.4.2.1, 2.4.2.4), encoded by Bacteroides_vulgatus_mpk__.RAST.CDS.3853 or Bacteroides_vulgatus_mpk__.RAST.CDS.526.
- Guanine + H2O + H+ => Ammonium + Xanthine in the cytosol. Guanine Deaminase (EC 3.5.4.3), encoded by Bacteroides_vulgatus_mpk__.RAST.CDS.1382.
- 5-Phospho-alpha-D-ribose 1-diphosphate + Xanthine => Diphosphate + Xanthosine 5-phosphate in the cytosol. xanthine phosphoribosyltransferase (EC 2.4.2.22, 2.4.2.8), encoded by Bacteroides_vulgatus_mpk__.RAST.CDS.438 or Bacteroides_vulgatus_mpk__.RAST.CDS.2586.
- Guanosine + phosphate <=> Guanine + alpha-D-Ribose 1-phosphate in the cytosol. Purine-Nucleoside Phosphorylase (Guanosine) (EC 2.4.2.1, 2.4.2.15), encoded by Bacteroides_vulgatus_mpk__.RAST.CDS.526 or Bacteroides_vulgatus_mpk__.RAST.CDS.3853.

Genes: Bacteroides_vulgatus_mpk__.RAST.CDS.1867, Bacteroides_vulgatus_mpk__.RAST.CDS.1382, Bacteroides_vulgatus_mpk__.RAST.CDS.4613, Bacteroides_vulgatus_mpk__.RAST.CDS.4611, Bacteroides_vulgatus_mpk__.RAST.CDS.4612, Bacteroides_vulgatus_mpk__.RAST.CDS.2906, Bacteroides_vulgatus_mpk__.RAST.CDS.526, Bacteroides_vulgatus_mpk__.RAST.CDS.3853, Bacteroides_vulgatus_mpk__.RAST.CDS.438, Bacteroides_vulgatus_mpk__.RAST.CDS.2586